Glycerolipid metabolism in Gardnerella vaginalis
Subsystem of 2702.441 (emmamglass/bacterialvaginosis_interactions), a genome-scale metabolic model of Gardnerella vaginalis. It holds 6 reactions and 8 genes.
The model file names no subsystems; reactions are grouped by the subsystem or pathway that their identifiers have in BiGG, VMH, KEGG or MetaCyc, so a group may be only a fragment of its pathway.
Gene identifiers with a prefix, such as pbw:D172_005850, appear to be sequence matches in KEGG and can belong to other species.

1. Triacylglycerol acylhydrolase, EC 3.1.1.3
   Triglyceride + H2O <=> 1,2-Diacyl-sn-glycerol + Fatty acid + H+  (cytosol)
   Genes: pbw:D172_005850

2. Phosphatidylglycerol:Membrane-Derived-Oligosaccharide-D-Glucose Glycerophosphotransferase, EC 2.7.8.20
   Diglucosyl-diacylglycerol + Phosphatidylglycerol <=> Glycerophosphoglycoglycerolipid + 1,2-Diacyl-sn-glycerol  (cytosol)
   Genes: ctet:BN906_02139

3. UDPglucose:1,2-diacylglycerol 3-D-glucosyltransferase, EC 2.4.1.157, 2.4.1.336
   1,2-Diacyl-sn-glycerol + UDP-glucose <=> Glcbeta1->3acyl2Gro + UDP  (cytosol)
   Genes: gvg:HMPREF0421_20434 or mpz:Marpi_0366

4. Diacylglycerol Acylhydrolase, EC 3.1.1.3, 3.1.1.79
   H2O + 1,2-Diacyl-sn-glycerol <=> Glyceride + Carboxylic acid + H+  (cytosol)
   Genes: pbw:D172_005850

5. ATP:1,2-diacylglycerol 3-phosphotransferase, EC 2.7.1.107
   ATP + 1,2-Diacyl-sn-glycerol <=> ADP + H+ + 1,2-diacyl-sn-glycerol 3-phosphate  (cytosol)
   Genes: bdn:BBDE_0462 or apr:Apre_0330

6. Sn-Glycerol-3-Phosphate Phosphohydrolase, EC 3.1.3.21
   Glycerol-3-phosphate + H2O => Glycerol + Phosphate  (cytosol)
   Genes: gvh:HMPREF9231_0959 or goq:ACH46_11765

Genes: gvg:HMPREF0421_20434, mpz:Marpi_0366, pbw:D172_005850, ctet:BN906_02139, bdn:BBDE_0462, apr:Apre_0330, gvh:HMPREF9231_0959, goq:ACH46_11765